Cardiolipin Biosynthesis CL(i-13:0/i-14:0/a-25:0/i-15:0) (SMP0057638, PW058563)

Organism: Homo sapiens
Category: Disease

Summary
Cardiolipin (CL) is an important component of the inner mitochondrial membrane where it constitutes about 20% of the total lipid composition. It is essential for the optimal function of numerous enzymes that are involved in mitochondrial energy metabolism. (Wikipedia) Cardiolipin biosynthesis occurs mainly in the mitochondria, but there also exists an alternative synthesis route for CDP-diacylglycerol that takes place in the endoplasmic reticulum. This second route may supplement this pathway. All membrane-localized enzymes are coloured dark green in the image. First, dihydroxyacetone phosphate (or glycerone phosphate) from glycolysis is used by the cytosolic enzyme glycerol-3-phosphate dehydrogenase [NAD(+)] to synthesize sn-glycerol 3-phosphate. Second, the mitochondrial outer membrane enzyme glycerol-3-phosphate acyltransferase esterifies an acyl-group to the sn-1 position of sn-glycerol 3-phosphate to form 1-acyl-sn-glycerol 3-phosphate (lysophosphatidic acid or LPA). Third, the enzyme 1-acyl-sn-glycerol-3-phosphate acyltransferase converts LPA into phosphatidic acid (PA or 1,2-diacyl-sn-glycerol 3-phosphate) by esterifying an acyl-group to the sn-2 position of the glycerol backbone. PA is then transferred to the inner mitochondrial membrane to continue cardiolipin synthesis. Fourth, magnesium-dependent phosphatidate cytidylyltransferase catalyzes the conversion of PA into CDP-diacylglycerol. Fifth, CDP-diacylglycerol--glycerol-3-phosphate 3-phosphatidyltransferase synthesizes phosphatidylglycerophosphate (PGP). Sixth, phosphatidylglycerophosphatase and protein-tyrosine phosphatase dephosphorylates PGP to form phosphatidylglycerol (PG). Last, cardiolipin synthase catalyzes the synthesis of cardiolipin by transferring a phosphatidyl group from a second CDP-diacylglycerol to PG. It requires a divalent metal cation cofactor. Newly synthesized cardiolipins undergo remodeling, a process carried out by the enzyme tafazzin. A mutated tafazzin gene disrupts this post-synthetic remodeling and causes Barth syndrome (BTHS), an X-linked human disease (PMID: 16973164). BTHS patients seem to lack acyl specificity and consequently, many potential cardiolipin species can exist (PMID: 16226238).

Proteins
Phosphatidate cytidylyltransferase 2 (CDS2, O95674); Cardiolipin synthase (CRLS1, Q9UJA2); CDP-diacylglycerol--glycerol-3-phosphate 3-phosphatidyltransferase, mitochondrial (PGS1, Q32NB8); Glycerol-3-phosphate acyltransferase 1, mitochondrial (GPAM, Q9HCL2); Glycerol-3-phosphate dehydrogenase [NAD(+)], cytoplasmic (GPD1, P21695); Phosphatidylglycerophosphatase and protein-tyrosine phosphatase 1 (PTPMT1, Q8WUK0); 1-acyl-sn-glycerol-3-phosphate acyltransferase epsilon (AGPAT5, Q9NUQ2)

Metabolites
CDP-DG(a-25:0/i-15:0); CDP-DG(i-13:0/i-14:0); CL(i-13:0/i-14:0/a-25:0/i-15:0); Coenzyme A; Cytidine monophosphate; Cytidine triphosphate; Dihydroxyacetone phosphate; Glycerol 3-phosphate; Hydrogen Ion; Isotetradecanoyl-CoA; Isotridecanoyl-CoA; LPA(i-13:0/0:0); NAD; NADH; PA(i-13:0/i-14:0); PG(i-13:0/i-14:0); PGP(i-13:0/i-14:0); Phosphate; Pyrophosphate; Water

Steps
1. NADH + Dihydroxyacetone phosphate + Hydrogen Ion => NAD + Glycerol 3-phosphate; catalyst: Glycerol-3-phosphate dehydrogenase [NAD(+)], cytoplasmic (GPD1)
2. Isotridecanoyl-CoA + Glycerol 3-phosphate => Coenzyme A + LPA(i-13:0/0:0); catalyst: Glycerol-3-phosphate acyltransferase 1, mitochondrial (GPAM)
3. LPA(i-13:0/0:0) + Isotetradecanoyl-CoA => Coenzyme A + PA(i-13:0/i-14:0); catalyst: 1-acyl-sn-glycerol-3-phosphate acyltransferase epsilon (AGPAT5)
4. Cytidine triphosphate + PA(i-13:0/i-14:0) => CDP-DG(i-13:0/i-14:0) + Pyrophosphate; catalyst: Phosphatidate cytidylyltransferase 2 (CDS2); EC 2.7.7.41
5. CDP-DG(i-13:0/i-14:0) + Glycerol 3-phosphate => Cytidine monophosphate + PGP(i-13:0/i-14:0); catalyst: CDP-diacylglycerol--glycerol-3-phosphate 3-phosphatidyltransferase, mitochondrial (PGS1); EC 2.7.8.5
6. Water + PGP(i-13:0/i-14:0) => Phosphate + PG(i-13:0/i-14:0); catalyst: Phosphatidylglycerophosphatase and protein-tyrosine phosphatase 1 (PTPMT1)
7. CDP-DG(a-25:0/i-15:0) + PG(i-13:0/i-14:0) => Cytidine monophosphate + CL(i-13:0/i-14:0/a-25:0/i-15:0); catalyst: Cardiolipin synthase (CRLS1)

Linked pathways
Glycolysis via Dihydroxyacetone phosphate

References
PMID 16678169, PMID 21173190, PMID 22409430, PMID 18238778, PMID 16460752, PMID 24549054, PMID 7772607, PMID 14702039, PMID 17974005